AGORA 1.03 Peptoniphilus lacrimalis DSM 7455: Glycerophospholipid metabolism (part 2 of 2)
Organism: Peptoniphilus lacrimalis DSM 7455
173 reactions and 16 genes.

90. anteisoheptadecanoyl-phosphatidic acid phosphatase (PAAI17P)
   H2O + 1,2-dianteisoheptadecanoyl-sn-glycerol 3-phosphate (14-methyl-hexadecanoyl, anteiso-C17) → 1,2-Dianteisoheptadecanoyl-sn-glycerol + phosphate  (cytosol)

91. anteisoheptadecanoyl-UDP-glucosyltransferase (monoglucosyl) (AIHDUDPMG)
   1,2-Dianteisoheptadecanoyl-sn-glycerol + UDPglucose ⇌ H+ + Monoglucosyl-1,2 dianteisoheptadecanoylglycerol + UDP  (cytosol)
   Genes: unknown gene

92. anteisoheptadecanoyl-UDP-glucosyltransferase (diglucosyl) (AIHDUPDG)
   Monoglucosyl-1,2 dianteisoheptadecanoylglycerol + UDPglucose ⇌ Diglucosyl-1,2 dianteisoheptadecanoylglycerol + H+ + UDP  (cytosol)
   Genes: unknown gene

93. anteisoheptadecanoyl-Diacylglycerol kinase (IAHDGK)
   1,2-Dianteisoheptadecanoyl-sn-glycerol + ATP → ADP + H+ + 1,2-dianteisoheptadecanoyl-sn-glycerol 3-phosphate (14-methyl-hexadecanoyl, anteiso-C17)  (cytosol)
   Genes: g.29655.CDS.1508

94. isotetradecanoyl-glycerol-3-phosphate O-acyltransferase (G3PATI14)
   Glycerol 3-phosphate + H+ + fa1coa,Iso-C14:0 CoA Isotetradecanoyl-CoA → 1-isotetradecanoyl-sn-glycerol 3-phosphate (12-methyl-tridecanoyl, iso-C14) + CoA  (cytosol)
   Genes: g.29655.CDS.629 and g.29655.CDS.1084

95. isotetradecanoyl-1-acylglycerol-3-phosphate O-acyltransferase (ACOAAGPATI14)
   1-isotetradecanoyl-sn-glycerol 3-phosphate (12-methyl-tridecanoyl, iso-C14) + fa1coa,Iso-C14:0 CoA Isotetradecanoyl-CoA → CoA + H+ + 1,2-diisotetradecanoyl-sn-glycerol 3-phosphate (12-methyl-tridecanoyl, iso-C14)  (cytosol)
   Genes: g.29655.CDS.1531

96. isotetradecanoyl-phosphatidate cytidylyltransferase (DASYNI14)
   CTP + H+ + 1,2-diisotetradecanoyl-sn-glycerol 3-phosphate (12-methyl-tridecanoyl, iso-C14) → CDP-1,2-diisotetradecanoylglycerol (12-methyl-tridecanoyl, iso-C14) + Diphosphate  (cytosol)
   Genes: g.29655.CDS.1571

97. isotetradecanoyl-CDPdiacylglycerolsn-glycerol-3-phosphate 3-phosphatidyltransferase (PGSAI14)
   CDP-1,2-diisotetradecanoylglycerol (12-methyl-tridecanoyl, iso-C14) + Glycerol 3-phosphate → CMP + H+ + Phosphatidylglycerophosphate (12-methyltridecanoyl, iso-C14)  (cytosol)
   Genes: g.29655.CDS.960

98. isotetradecanoyl-Phosphatidylglycerophosphate phosphohydrolase (PGPPI14)
   H2O + Phosphatidylglycerophosphate (12-methyltridecanoyl, iso-C14) → Phosphatidylglycerol (12-methyltridecanoyl, iso-C14) + phosphate  (cytosol)
   Genes: g.29655.CDS.1351

99. isopentadecanoyl-glycerol-3-phosphate O-acyltransferase (G3PATI15)
   Glycerol 3-phosphate + H+ + fa3coa,Iso-C15:0 CoA Isopentadecanoyl-CoA → 1-isopentadecanoyl-sn-glycerol 3-phosphate (13-methyl-tetradecanoyl, iso-C15) + CoA  (cytosol)
   Genes: g.29655.CDS.629 and g.29655.CDS.1084

100. isopentadecanoyl-1-acylglycerol-3-phosphate O-acyltransferase (ACOAAGPATI15)
   1-isopentadecanoyl-sn-glycerol 3-phosphate (13-methyl-tetradecanoyl, iso-C15) + fa3coa,Iso-C15:0 CoA Isopentadecanoyl-CoA → CoA + H+ + 1,2-diisopentadecanoyl-sn-glycerol 3-phosphate (13-methyl-tetradecanoyl, iso-C15)  (cytosol)
   Genes: g.29655.CDS.1531

101. isopentadecanoyl-phosphatidate cytidylyltransferase (DASYNI15)
   CTP + H+ + 1,2-diisopentadecanoyl-sn-glycerol 3-phosphate (13-methyl-tetradecanoyl, iso-C15) → CDP-1,2-diisopentadecanoylglycerol (13-methyl-tetradecanoyl, iso-C15) + Diphosphate  (cytosol)
   Genes: g.29655.CDS.1571

102. isopentadecanoyl-CDPdiacylglycerolsn-glycerol-3-phosphate 3-phosphatidyltransferase (PGSAI15)
   CDP-1,2-diisopentadecanoylglycerol (13-methyl-tetradecanoyl, iso-C15) + Glycerol 3-phosphate → CMP + H+ + Phosphatidylglycerophosphate (13-methyltetradecanoyl, iso-C15)  (cytosol)
   Genes: g.29655.CDS.960

103. isopentadecanoyl-Phosphatidylglycerophosphate phosphohydrolase (PGPPI15)
   H2O + Phosphatidylglycerophosphate (13-methyltetradecanoyl, iso-C15) → Phosphatidylglycerol (13-methyltetradecanoyl, iso-C15) + phosphate  (cytosol)
   Genes: g.29655.CDS.1351

104. isohexadecanoyl-glycerol-3-phosphate O-acyltransferase (G3PATI16)
   Glycerol 3-phosphate + H+ + fa6coa,Iso-C16:0 CoA Isohexadecanoyl-CoA → 1-isohexadecanoyl-sn-glycerol 3-phosphate (14-methyl-pentadecanoyl, iso-C16) + CoA  (cytosol)
   Genes: g.29655.CDS.629 and g.29655.CDS.1084

105. isohexadecanoyl-1-acylglycerol-3-phosphate O-acyltransferase (ACOAAGPATI16)
   1-isohexadecanoyl-sn-glycerol 3-phosphate (14-methyl-pentadecanoyl, iso-C16) + fa6coa,Iso-C16:0 CoA Isohexadecanoyl-CoA → CoA + H+ + 1,2-diisohexadecanoyl-sn-glycerol 3-phosphate (14-methyl-pentadecanoyl, iso-C16)  (cytosol)
   Genes: g.29655.CDS.1531

106. isohexadecanoyl-phosphatidate cytidylyltransferase (DASYNI16)
   CTP + H+ + 1,2-diisohexadecanoyl-sn-glycerol 3-phosphate (14-methyl-pentadecanoyl, iso-C16) → CDP-1,2-diisohexadecanoylglycerol (14-methyl-pentadecanoyl, iso-C16) + Diphosphate  (cytosol)
   Genes: g.29655.CDS.1571

107. isohexadecanoyl-CDPdiacylglycerolsn-glycerol-3-phosphate 3-phosphatidyltransferase (PGSAI16)
   CDP-1,2-diisohexadecanoylglycerol (14-methyl-pentadecanoyl, iso-C16) + Glycerol 3-phosphate → CMP + H+ + Phosphatidylglycerophosphate (14-methylpentadecanoyl, iso-C16)  (cytosol)
   Genes: g.29655.CDS.960

108. isohexadecanoyl-Phosphatidylglycerophosphate phosphohydrolase (PGPPI16)
   H2O + Phosphatidylglycerophosphate (14-methylpentadecanoyl, iso-C16) → Phosphatidylglycerol (14-methylpentadecanoyl, iso-C16) + phosphate  (cytosol)
   Genes: g.29655.CDS.1351

109. isoheptadecanoyl-glycerol-3-phosphate O-acyltransferase (G3PATI17)
   Glycerol 3-phosphate + fa11coa, Iso-C17:0 CoA Isoheptadecanoyl-CoA → 1-isoheptadecanoyl-sn-glycerol 3-phosphate (15-methyl-hexadecanoyl, iso-C17) + CoA  (cytosol)
   Genes: g.29655.CDS.629 and g.29655.CDS.1084

110. isoheptadecanoyl-1-acylglycerol-3-phosphate O-acyltransferase (ACOAAGPATI17)
   1-isoheptadecanoyl-sn-glycerol 3-phosphate (15-methyl-hexadecanoyl, iso-C17) + fa11coa, Iso-C17:0 CoA Isoheptadecanoyl-CoA → CoA + 1,2-diisoheptadecanoyl-sn-glycerol 3-phosphate (15-methyl-hexadecanoyl, iso-C17)  (cytosol)
   Genes: g.29655.CDS.1531

111. isoheptadecanoyl-phosphatidate cytidylyltransferase (DASYNI17)
   CTP + H+ + 1,2-diisoheptadecanoyl-sn-glycerol 3-phosphate (15-methyl-hexadecanoyl, iso-C17) → CDP-1,2-diisoheptadecanoylglycerol (15-methyl-hexadecanoyl, iso-C17) + Diphosphate  (cytosol)
   Genes: g.29655.CDS.1571

112. isoheptadecanoyl-CDPdiacylglycerolsn-glycerol-3-phosphate 3-phosphatidyltransferase (PGSAI17)
   CDP-1,2-diisoheptadecanoylglycerol (15-methyl-hexadecanoyl, iso-C17) + Glycerol 3-phosphate → CMP + H+ + Phosphatidylglycerophosphate (15-methyl-hexadecanoyl, iso-C17)  (cytosol)
   Genes: g.29655.CDS.960

113. isoheptadecanoyl-Phosphatidylglycerophosphate phosphohydrolase (PGPPI17)
   H2O + Phosphatidylglycerophosphate (15-methyl-hexadecanoyl, iso-C17) → Phosphatidylglycerol (15-methyl-hexadecanoyl, iso-C17) + phosphate  (cytosol)
   Genes: g.29655.CDS.1351

114. isoheptadecanoyl-CDPdiacylglycerol-serine O-phosphatidyltransferase (PSSAI17)
   CDP-1,2-diisoheptadecanoylglycerol (15-methyl-hexadecanoyl, iso-C17) + L-serine → CMP + H+ + Phosphatidylserine (15-methyl-hexadecanoyl, iso-C17)  (cytosol)
   Genes: unknown gene

115. isoheptadecanoyl-phosphatidylserine decarboxylase (PSDI17)
   H+ + Phosphatidylserine (15-methyl-hexadecanoyl, iso-C17) → CO2 + Phosphatidylethanolamine (15-methyl-hexadecanoyl, iso-C17)  (cytosol)
   Genes: unknown gene

116. isoheptadecanoyl-phosphatidic acid phosphatase (PAI17P)
   H2O + 1,2-diisoheptadecanoyl-sn-glycerol 3-phosphate (15-methyl-hexadecanoyl, iso-C17) → 1,2-Diisoheptadecanoyl-sn-glycerol + phosphate  (cytosol)

117. isoheptadecanoyl-Diacylglycerol kinase (IHDGK)
   1,2-Diisoheptadecanoyl-sn-glycerol + ATP → ADP + H+ + 1,2-diisoheptadecanoyl-sn-glycerol 3-phosphate (15-methyl-hexadecanoyl, iso-C17)  (cytosol)
   Genes: g.29655.CDS.1508

118. glycerol-3-phosphate cytidylyltransferase (G3PCT), EC 2.7.7.39
   CTP + Glycerol 3-phosphate + H+ → CDPglycerol + Diphosphate  (cytosol)
   Genes: unknown gene

119. Glycerol-3-Phosphate Dehydrogenase (NAD) (G3PD1), EC 1.1.1.8, 1.1.1.94
   Glycerol 3-phosphate + NAD+ ⇌ Dihydroxyacetone phosphate + H+ + NADH  (cytosol)
   Genes: g.29655.CDS.995 or g.29655.CDS.995

120. Alkaline Phosphatase (ALKP), EC 3.1.3, 3.1.3.1, 3.1.3.2
   Dihydroxyacetone phosphate + H2O → glycerone + phosphate  (cytosol)
   Genes: g.29655.CDS.221

121. glycerol-3-phosphate dehydrogenase (NADP) (G3PD2), EC 1.1.1.94
   Glycerol 3-phosphate + NADP+ ⇌ Dihydroxyacetone phosphate + H+ + NADPH  (cytosol)
   Genes: g.29655.CDS.995 or g.29655.CDS.995

122. glycerol-3-phosphate dehydrogenase (ubiquinone-8) (G3PD5)
   Glycerol 3-phosphate + Ubiquinone-8 → Dihydroxyacetone phosphate + Ubiquinol-8  (cytosol)
   Genes: g.29655.CDS.709

123. glycerol-3-phosphate dehydrogenase (menaquinone-8) (G3PD6)
   Glycerol 3-phosphate + Menaquinone 8 → Dihydroxyacetone phosphate + Menaquinol 8  (cytosol)
   Genes: g.29655.CDS.709

124. glycerol-3-phosphate dehydrogenase (demethylmenaquinone-8) (G3PD7), EC 1.1.99.5
   2-Demethylmenaquinone 8 + Glycerol 3-phosphate → 2-Demethylmenaquinol 8 + Dihydroxyacetone phosphate  (cytosol)
   Genes: g.29655.CDS.709

125. glycerol 3 phosphate dehydrogenase FAD irreversible (G3PD8i)
   FAD + Glycerol 3-phosphate → Dihydroxyacetone phosphate + FADH2  (cytosol)
   Genes: g.29655.CDS.709

126. Phosphatidylserine syntase (n-C14:0) (PSSA140)
   CDP-1,2-ditetradecanoylglycerol + L-serine → CMP + H+ + phosphatidylserine (ditetradecanoyl, n-C14:0)  (cytosol)

127. Phosphatidylserine decarboxylase (n-C14:0) (PSD140)
   H+ + phosphatidylserine (ditetradecanoyl, n-C14:0) → CO2 + phosphatidylethanolamine (ditetradecanoyl, n-C14:0)  (cytosol)

128. diacylglycerol kinase (n-C12:0) (DAGK120)
   1,2-Diacyl-sn-glycerol (didodecanoyl, n-C12:0) + ATP → ADP + H+ + 1,2-didodecanoyl-sn-glycerol 3-phosphate  (cytosol)
   Genes: g.29655.CDS.1508

129. diacylglycerol kinase (n-C14:0) (DAGK140)
   1,2-Diacyl-sn-glycerol (ditetradecanoyl, n-C14:0) + ATP → ADP + H+ + 1,2-ditetradecanoyl-sn-glycerol 3-phosphate  (cytosol)
   Genes: g.29655.CDS.1508

130. diacylglycerol kinase (n-C14:1) (DAGK141)
   1,2-Diacyl-sn-glycerol (ditetradec-7-enoyl, n-C14:1) + ATP → ADP + H+ + 1,2-ditetradec-7-enoyl-sn-glycerol 3-phosphate  (cytosol)
   Genes: g.29655.CDS.1508

131. diacylglycerol kinase (n-C16:0) (DAGK160), EC 2.7.1.107
   1,2-Diacyl-sn-glycerol (dihexadecanoyl, n-C16:0) + ATP → ADP + H+ + 1,2-dihexadecanoyl-sn-glycerol 3-phosphate  (cytosol)
   Genes: g.29655.CDS.1508

132. diacylglycerol kinase (n-C16:1) (DAGK161)
   1,2-Diacyl-sn-glycerol (dihexadec-9-enoyl, n-C16:1) + ATP → ADP + H+ + 1,2-dihexadec-9-enoyl-sn-glycerol 3-phosphate  (cytosol)
   Genes: g.29655.CDS.1508

133. diacylglycerol kinase (n-C18:1) (DAGK181)
   1,2-Diacyl-sn-glycerol (dioctadec-11-enoyl, n-C18:1) + ATP → ADP + H+ + 1,2-dioctadec-11-enoyl-sn-glycerol 3-phosphate  (cytosol)
   Genes: g.29655.CDS.1508

134. anteisopentadecanoyl-Diacylglycerol kinase (IAPDGK)
   1,2-Dianteisopentadecanoyl-sn-glycerol + ATP → ADP + H+ + 1,2-dianteisopentadecanoyl-sn-glycerol 3-phosphate (12-methyl-tetradecanoyl, anteiso-C15)  (cytosol)
   Genes: g.29655.CDS.1508

135. isohexadecanoyl-Diacylglycerol kinase (IHXDGK)
   1,2-Diisohexadecanoyl-sn-glycerol + ATP → ADP + H+ + 1,2-diisohexadecanoyl-sn-glycerol 3-phosphate (14-methyl-pentadecanoyl, iso-C16)  (cytosol)
   Genes: g.29655.CDS.1508

136. isopentadecanoyl-Diacylglycerol kinase (IPDGK)
   1,2-Diisopentadecanoyl-sn-glycerol + ATP → ADP + H+ + 1,2-diisopentadecanoyl-sn-glycerol 3-phosphate (13-methyl-tetradecanoyl, iso-C15)  (cytosol)
   Genes: g.29655.CDS.1508

137. isotetradecanoyl-Diacylglycerol kinase (ITDGK)
   1,2-Diisotetradecanoyl-sn-glycerol + ATP → ADP + H+ + 1,2-diisotetradecanoyl-sn-glycerol 3-phosphate (12-methyl-tridecanoyl, iso-C14)  (cytosol)
   Genes: g.29655.CDS.1508

138. Lysophospholipase L1 (2-acylglycerophosphoethanolamine, n-C12:0) (LPLIPAL1E120)
   1-Acyl-sn-glycero-3-phosphoethanolamine (n-C12:0) + H2O → laurate + sn-Glycero-3-phosphoethanolamine + H+  (cytosol)
   Genes: g.29655.CDS.315 or g.29655.CDS.611

139. Lysophospholipase L1 (2-acylglycerophosphoethanolamine, n-C14:0) (LPLIPAL1E140)
   1-Acyl-sn-glycero-3-phosphoethanolamine (n-C14:0) + H2O → sn-Glycero-3-phosphoethanolamine + H+ + tetradecanoate (n-C14:0)  (cytosol)
   Genes: g.29655.CDS.315 or g.29655.CDS.611

140. Lysophospholipase L1 (2-acylglycerophosphoethanolamine, n-C14:1) (LPLIPAL1E141)
   1-Acyl-sn-glycero-3-phosphoethanolamine (n-C14:1) + H2O → sn-Glycero-3-phosphoethanolamine + H+ + tetradecenoate (n-C14:1)  (cytosol)
   Genes: g.29655.CDS.611 or g.29655.CDS.315

141. Lysophospholipase L1 (2-acylglycerophosphoethanolamine, n-C16:0) (LPLIPAL1E160)
   1-Acyl-sn-glycero-3-phosphoethanolamine (n-C16:0) + H2O → sn-Glycero-3-phosphoethanolamine + H+ + Hexadecanoate (n-C16:0)  (cytosol)
   Genes: g.29655.CDS.315 or g.29655.CDS.611

142. Lysophospholipase L1 (2-acylglycerophosphoethanolamine, n-C16:1) (LPLIPAL1E161)
   1-Acyl-sn-glycero-3-phosphoethanolamine (n-C16:1) + H2O → sn-Glycero-3-phosphoethanolamine + H+ + Hexadecenoate (n-C16:1)  (cytosol)
   Genes: g.29655.CDS.315 or g.29655.CDS.611

143. Lysophospholipase L1 (2-acylglycerophosphoethanolamine, n-C18:0) (LPLIPAL1E180)
   1-Acyl-sn-glycero-3-phosphoethanolamine (n-C18:0) + H2O → sn-Glycero-3-phosphoethanolamine + H+ + octadecanoate (n-C18:0)  (cytosol)
   Genes: g.29655.CDS.611 or g.29655.CDS.315

144. Lysophospholipase L1 (2-acylglycerophosphoethanolamine, n-C18:1) (LPLIPAL1E181)
   1-Acyl-sn-glycero-3-phosphoethanolamine (n-C18:1) + H2O → sn-Glycero-3-phosphoethanolamine + H+ + octadecenoate (n-C18:1)  (cytosol)
   Genes: g.29655.CDS.611 or g.29655.CDS.315

145. Lysophospholipase L1 (2-acylglycerophosphoglycerol, n-C12:0) (LPLIPAL1G120)
   1-Acyl-sn-glycero-3-phosphoglycerol (n-C12:0) + H2O → laurate + Glycerophosphoglycerol + H+  (cytosol)
   Genes: g.29655.CDS.611 or g.29655.CDS.315

146. Lysophospholipase L1 (2-acylglycerophosphoglycerol, n-C14:0) (LPLIPAL1G140)
   1-Acyl-sn-glycero-3-phosphoglycerol (n-C14:0) + H2O → Glycerophosphoglycerol + H+ + tetradecanoate (n-C14:0)  (cytosol)
   Genes: g.29655.CDS.315 or g.29655.CDS.611

147. Lysophospholipase L1 (2-acylglycerophosphoglycerol, n-C14:1) (LPLIPAL1G141)
   1-Acyl-sn-glycero-3-phosphoglycerol (n-C14:1) + H2O → Glycerophosphoglycerol + H+ + tetradecenoate (n-C14:1)  (cytosol)
   Genes: g.29655.CDS.611 or g.29655.CDS.315

148. Lysophospholipase L1 (2-acylglycerophosphoglycerol, n-C16:0) (LPLIPAL1G160)
   1-Acyl-sn-glycero-3-phosphoglycerol (n-C16:0) + H2O → Glycerophosphoglycerol + H+ + Hexadecanoate (n-C16:0)  (cytosol)
   Genes: g.29655.CDS.315 or g.29655.CDS.611

149. Lysophospholipase L1 (2-acylglycerophosphoglycerol, n-C16:1) (LPLIPAL1G161)
   1-Acyl-sn-glycero-3-phosphoglycerol (n-C16:1) + H2O → Glycerophosphoglycerol + H+ + Hexadecenoate (n-C16:1)  (cytosol)
   Genes: g.29655.CDS.315 or g.29655.CDS.611

150. Lysophospholipase L1 (2-acylglycerophosphoglycerol, n-C18:0) (LPLIPAL1G180)
   1-Acyl-sn-glycero-3-phosphoglycerol (n-C18:0) + H2O → Glycerophosphoglycerol + H+ + octadecanoate (n-C18:0)  (cytosol)
   Genes: g.29655.CDS.611 or g.29655.CDS.315

151. Lysophospholipase L1 (2-acylglycerophosphoglycerol, n-C18:1) (LPLIPAL1G181)
   1-Acyl-sn-glycero-3-phosphoglycerol (n-C18:1) + H2O → Glycerophosphoglycerol + H+ + octadecenoate (n-C18:1)  (cytosol)
   Genes: g.29655.CDS.315 or g.29655.CDS.611

152. Lysophospholipase L2 (2-acylglycerophosphotidate, n-C12:0) (LPLIPAL2A120), EC 3.1.1.5
   2-dodecanoyl-sn-glycerol 3-phosphate + H2O → laurate + Glycerol 3-phosphate + 2 H+  (cytosol)
   Genes: g.29655.CDS.611 or g.29655.CDS.315

153. Lysophospholipase L2 (2-acylglycerophosphotidate, n-C14:0) (LPLIPAL2A140), EC 3.1.1.5
   2-tetradecanoyl-sn-glycerol 3-phosphate + H2O → Glycerol 3-phosphate + 2 H+ + tetradecanoate (n-C14:0)  (cytosol)
   Genes: g.29655.CDS.611 or g.29655.CDS.315

154. Lysophospholipase L2 (2-acylglycerophosphotidate, n-C14:1) (LPLIPAL2A141), EC 3.1.1.5
   2-tetradec-7-enoyl-sn-glycerol 3-phosphate + H2O → Glycerol 3-phosphate + 2 H+ + tetradecenoate (n-C14:1)  (cytosol)
   Genes: g.29655.CDS.315 or g.29655.CDS.611

155. Lysophospholipase L2 (2-acylglycerophosphotidate, n-C16:0) (LPLIPAL2A160), EC 3.1.1.5
   2-hexadecanoyl-sn-glycerol 3-phosphate + H2O → Glycerol 3-phosphate + 2 H+ + Hexadecanoate (n-C16:0)  (cytosol)
   Genes: g.29655.CDS.315 or g.29655.CDS.611

156. Lysophospholipase L2 (2-acylglycerophosphotidate, n-C16:1) (LPLIPAL2A161)
   2-hexadec-9-enoyl-sn-glycerol 3-phosphate + H2O → Glycerol 3-phosphate + 2 H+ + Hexadecenoate (n-C16:1)  (cytosol)
   Genes: g.29655.CDS.611 or g.29655.CDS.315

157. Lysophospholipase L2 (2-acylglycerophosphotidate, n-C18:0) (LPLIPAL2A180), EC 3.1.1.5
   2-octadecanoyl-sn-glycerol 3-phosphate + H2O → Glycerol 3-phosphate + 2 H+ + octadecanoate (n-C18:0)  (cytosol)
   Genes: g.29655.CDS.315 or g.29655.CDS.611

158. Lysophospholipase L2 (2-acylglycerophosphotidate, n-C18:1) (LPLIPAL2A181)
   2-octadec-11-enoyl-sn-glycerol 3-phosphate + H2O → Glycerol 3-phosphate + 2 H+ + octadecenoate (n-C18:1)  (cytosol)
   Genes: g.29655.CDS.611 or g.29655.CDS.315

159. Lysophospholipase L2 (2-acylglycerophosphoethanolamine, n-C12:0) (LPLIPAL2E120)
   2-Acyl-sn-glycero-3-phosphoethanolamine (n-C12:0) + H2O → laurate + sn-Glycero-3-phosphoethanolamine + H+  (cytosol)
   Genes: g.29655.CDS.611 or g.29655.CDS.315

160. Lysophospholipase L2 (2-acylglycerophosphoethanolamine, n-C14:0) (LPLIPAL2E140)
   2-Acyl-sn-glycero-3-phosphoethanolamine (n-C14:0) + H2O → sn-Glycero-3-phosphoethanolamine + H+ + tetradecanoate (n-C14:0)  (cytosol)
   Genes: g.29655.CDS.315 or g.29655.CDS.611

161. Lysophospholipase L2 (2-acylglycerophosphoethanolamine, n-C14:1) (LPLIPAL2E141)
   2-Acyl-sn-glycero-3-phosphoethanolamine (n-C14:1) + H2O → sn-Glycero-3-phosphoethanolamine + H+ + tetradecenoate (n-C14:1)  (cytosol)
   Genes: g.29655.CDS.611 or g.29655.CDS.315

162. Lysophospholipase L2 (2-acylglycerophosphoethanolamine, n-C16:0) (LPLIPAL2E160), EC 3.1.1.5
   2-Acyl-sn-glycero-3-phosphoethanolamine (n-C16:0) + H2O → sn-Glycero-3-phosphoethanolamine + H+ + Hexadecanoate (n-C16:0)  (cytosol)
   Genes: g.29655.CDS.611 or g.29655.CDS.315

163. Lysophospholipase L2 (2-acylglycerophosphoethanolamine, n-C16:1) (LPLIPAL2E161)
   2-Acyl-sn-glycero-3-phosphoethanolamine (n-C16:1) + H2O → sn-Glycero-3-phosphoethanolamine + H+ + Hexadecenoate (n-C16:1)  (cytosol)
   Genes: g.29655.CDS.611 or g.29655.CDS.315

164. Lysophospholipase L2 (2-acylglycerophosphoethanolamine, n-C18:0) (LPLIPAL2E180), EC 3.1.1.5
   2-Acyl-sn-glycero-3-phosphoethanolamine (n-C18:0) + H2O → sn-Glycero-3-phosphoethanolamine + H+ + octadecanoate (n-C18:0)  (cytosol)
   Genes: g.29655.CDS.315 or g.29655.CDS.611

165. Lysophospholipase L2 (2-acylglycerophosphoethanolamine, n-C18:1) (LPLIPAL2E181)
   2-Acyl-sn-glycero-3-phosphoethanolamine (n-C18:1) + H2O → sn-Glycero-3-phosphoethanolamine + H+ + octadecenoate (n-C18:1)  (cytosol)
   Genes: g.29655.CDS.611 or g.29655.CDS.315

166. Lysophospholipase L2 (2-acylglycerophosphoglycerol, n-C12:0) (LPLIPAL2G120)
   2-Acyl-sn-glycero-3-phosphoglycerol (n-C12:0) + H2O → laurate + Glycerophosphoglycerol + H+  (cytosol)
   Genes: g.29655.CDS.315 or g.29655.CDS.611

167. Lysophospholipase L2 (2-acylglycerophosphoglycerol, n-C14:0) (LPLIPAL2G140)
   2-Acyl-sn-glycero-3-phosphoglycerol (n-C14:0) + H2O → Glycerophosphoglycerol + H+ + tetradecanoate (n-C14:0)  (cytosol)
   Genes: g.29655.CDS.611 or g.29655.CDS.315

168. Lysophospholipase L2 (2-acylglycerophosphoglycerol, n-C14:1) (LPLIPAL2G141)
   2-Acyl-sn-glycero-3-phosphoglycerol (n-C14:1) + H2O → Glycerophosphoglycerol + H+ + tetradecenoate (n-C14:1)  (cytosol)
   Genes: g.29655.CDS.315 or g.29655.CDS.611

169. Lysophospholipase L2 (2-acylglycerophosphoglycerol, n-C16:0) (LPLIPAL2G160)
   2-Acyl-sn-glycero-3-phosphoglycerol (n-C16:0) + H2O → Glycerophosphoglycerol + H+ + Hexadecanoate (n-C16:0)  (cytosol)
   Genes: g.29655.CDS.315 or g.29655.CDS.611

170. Lysophospholipase L2 (2-acylglycerophosphoglycerol, n-C16:1) (LPLIPAL2G161)
   2-Acyl-sn-glycero-3-phosphoglycerol (n-C16:1) + H2O → Glycerophosphoglycerol + H+ + Hexadecenoate (n-C16:1)  (cytosol)
   Genes: g.29655.CDS.315 or g.29655.CDS.611

171. Lysophospholipase L2 (2-acylglycerophosphoglycerol, n-C18:0) (LPLIPAL2G180)
   2-Acyl-sn-glycero-3-phosphoglycerol (n-C18:0) + H2O → Glycerophosphoglycerol + H+ + octadecanoate (n-C18:0)  (cytosol)
   Genes: g.29655.CDS.611 or g.29655.CDS.315

172. Lysophospholipase L2 (2-acylglycerophosphoglycerol, n-C18:1) (LPLIPAL2G181)
   2-Acyl-sn-glycero-3-phosphoglycerol (n-C18:1) + H2O → Glycerophosphoglycerol + H+ + octadecenoate (n-C18:1)  (cytosol)
   Genes: g.29655.CDS.611 or g.29655.CDS.315

173. Phosphoethanolamine Cytidyltransferase (PETHCT), EC 2.7.7.14
   CTP + O-phosphonatoethanaminium(1-) + H+ → CDP-ethanolamine(1-) + Diphosphate  (cytosol)
   Genes: g.29655.CDS.669